One subsystem of S88_minglc_871_04-11-2021 (andreas-wagner-uzh/community-assembly-2022), a genome-scale metabolic model of an organism or community that the file does not name: 8 reactions.
The model file names no subsystems; reactions are grouped by the subsystem or pathway that their identifiers have in BiGG, VMH, KEGG or MetaCyc, so a group may be only a fragment of its pathway.

1. D-glucarate hydro-lyase
   glcr ⇌ H2O + 2-Dehydro-3-deoxy-D-glucarate  (cytosol)

2. rxn06670
   NAD + 2-Dehydro-3-deoxy-L-pentonate ⇌ NADH + H+ + (4S)-5-Hydroxy-2,4-dioxopentanoate  (cytosol)

3. L-Arabinose:NAD+ 1-oxidoreductase
   NAD + arab-L ⇌ NADH + H+ + L-Arabinono-1,4-lactone  (cytosol)

4. L-gulono-1,4-lactone:oxygen 3-oxidoreductase
   O2 + L-Gulonolactone → H2O2 + L-xylo-Hexulonolactone  (cytosol)

5. L-Dehydroascorbate lactonohydrolase
   H2O + Dehydroascorbate → 23doguln  (cytosol)

6. NADH:monodehydroascorbate oxidoreductase
   NAD + 2 L-Ascorbate → NADH + H+ + 2 Monodehydroascorbate  (cytosol)

7. rxn02280
   2 Monodehydroascorbate ⇌ L-Ascorbate + Dehydroascorbate  (cytosol)

8. Glutathione:dehydroascorbate oxidoreductase
   L-Ascorbate + gthox → 2 GSH + Dehydroascorbate  (cytosol)

Subsystem: Ascorbate and aldarate metabolism